One subsystem of iEcolC_1368 (pascalaldo/bigg_models_data), a genome-scale metabolic model of an organism or community that the file does not name: 13 reactions and 16 genes.

reaction | equation | compartment | EC | gene rule | PMID
4-(2-Aminoethyl)-1,2-benzenediol:oxygen oxidoreductase(deaminating)(flavin-containing) | H2O + O2 + Dopamine → 3,4-Dihydroxyphenylacetaldehyde + Ammonium + Hydrogen peroxide | periplasm | 1.4.3.21, 1.4.3.4, 1.4.9.2 | EcolC_2269 | -
allantoinase | H2O + Allantoin → H+ + Allantoate | cytosol | 3.5.2.5 | EcolC_3111 | -
Cyanate aminohydrolase | Bicarbonate + 3 H+ + Cyanate → 2 CO2 + Ammonium | cytosol | 4.2.1.104 | EcolC_3285 | -
NADH:flavorubredoxin oxidoreductase | H+ + NADH + 2 Nitric oxide → H2O + NAD+ + Nitrous oxide | cytosol | 1.7.1.14 | EcolC_1002 and EcolC_1001 | -
Nitrate reductase (Ubiquinol-8) | Nitrate [periplasm] + Ubiquinol-8 [cytosol] → Nitrite [periplasm] + Ubiquinone-8 [cytosol] + H2O [periplasm] | several | - | (EcolC_1447 and EcolC_1444) and EcolC_1448 and EcolC_1445 and EcolC_1446 | -
nitrite Reductase (Ubiquinole-8, periplasm) | Nitrite [periplasm] + 3 Ubiquinol-8 [cytosol] + 2 H+ [periplasm] → 3 Ubiquinone-8 [cytosol] + 2 H2O [periplasm] + Ammonium [periplasm] | several | - | EcolC_3957 and EcolC_3956 and EcolC_3955 and EcolC_3954 | -
nitrite Reductase (Menaquinole-8, periplasm) | Nitrite [periplasm] + 3 Menaquinol 8 [cytosol] + 2 H+ [periplasm] → 2 H2O [periplasm] + 3 Menaquinone 8 [cytosol] + Ammonium [periplasm] | several | - | EcolC_3957 and EcolC_3956 and EcolC_3955 and EcolC_3954 | -
Nitrate reductase (Menaquinol-8) (periplasm) | Nitrate [periplasm] + Menaquinol 8 [cytosol] → Nitrite [periplasm] + H2O [periplasm] + Menaquinone 8 [cytosol] | several | 1.7.99.4 | (EcolC_1447 and EcolC_1444) and EcolC_1448 | -
nitric oxide dioxygenase | NADH + 2 Nitric oxide + 2 O2 → 2 Nitrate + NAD+ + H+ | cytosol | 1.14.12.17 | EcolC_1125 | -
nitric oxide dioxygenase | 2 Nitric oxide + NADPH + 2 O2 → 2 Nitrate + NADP+ + H+ | cytosol | 1.14.12.17 | EcolC_1125 | -
Phenethylamine oxidase | Phenethylamine + O2 + H2O → Phenylacetaldehyde + Hydrogen peroxide + Ammonium | periplasm | 1.4.3.21, 1.4.3.22, 1.4.3.4 | EcolC_2269 | -
Tyramine:oxygen oxidoreductase(deaminating)(flavin-containing) (periplasm) | H2O + Tyramine + O2 → Ammonium + 4-Hydroxyphenylacetaldehyde + Hydrogen peroxide | periplasm | 1.4.3.21, 1.4.3.22, 1.4.3.4 | EcolC_2269 | -
Ureidoglycolate hydrolase | (-)-Ureidoglycolate + H2O + 2 H+ → CO2 + Glyoxylate + 2 Ammonium | cytosol | 3.5.1.116, 3.5.3.19 | EcolC_3117 | -

Genes: EcolC_2269, EcolC_3111, EcolC_3285, EcolC_1002, EcolC_1001, EcolC_1447, EcolC_1444, EcolC_1448, EcolC_1445, EcolC_1446, EcolC_1125, EcolC_3957, EcolC_3956, EcolC_3955, EcolC_3954, EcolC_3117

Subsystem: Nitrogen Metabolism